One subsystem of output_pathwaytools_IAI1 (PaulineGHG/aucomana), a genome-scale metabolic model of an organism or community that the file does not name: 4 reactions and 4 genes.

1. 2,5-diketo-D-gluconate reductase A
   2-keto-D-gluconate + NADP+ ⇌ H+ + NADPH + 2,5-didehydro-D-gluconate  (cytosol)
   Genes: (ECIAI1_0215) or (ECIAI1_3161)

2. 2,5-diketo-D-gluconate reductase A
   2,5-didehydro-D-gluconate + NADPH + H+ → 2-keto-L-gulonate + NADP+  (cytosol)
   Genes: (ECIAI1_0215) or (ECIAI1_3161)

3. D-Glucono-1,5-lactone lactonohydrolase
   D-glucono-1,5-lactone + H2O → H+ + D-gluconate  (cytosol)

4. PQQ-dependent aldose sugar dehydrogenase precursor (asd)
   a ubiquinone [cytosol] + D-glucopyranose [extracellular] → an ubiquinol [cytosol] + D-glucono-1,5-lactone [extracellular]
   Genes: (ECIAI1_0876) or (ECIAI1_0122)

Subsystem: L-ascorbate biosynthesis VI (engineered pathway)